iEcSMS35_1347 (pascalaldo/bigg_models_data): Alanine and Aspartate Metabolism
Organism: an organism or community that the file does not name
9 reactions and 12 genes.
The model file names no subsystems; reactions are grouped by the subsystem or pathway that their identifiers have in BiGG, VMH, KEGG or MetaCyc, so a group may be only a fragment of its pathway.

reaction | equation | compartment | EC | gene rule | PMID
ALAR: alanine racemase | L-Alanine <-> D-Alanine | cytosol | 5.1.1.1 | EcSMS35_1959 or EcSMS35_4514 | -
DAAD: D-Amino acid dehydrogenase | D-Alanine + FAD + H2O -> FADH2 + Ammonium + Pyruvate | cytosol | 1.4.99.1 | EcSMS35_1960 | -
ALATA_L: L-alanine transaminase | 2-Oxoglutarate + L-Alanine <-> L-Glutamate + Pyruvate | cytosol | 2.6.1.2 | EcSMS35_2445 or EcSMS35_2531 | -
ASPTA: aspartate transaminase | 2-Oxoglutarate + L-Aspartate <-> L-Glutamate + Oxaloacetate | cytosol | 2.6.1.1 | EcSMS35_2192 | -
ASNNpp: L-asparaginase | L-Asparagine + H2O -> L-Aspartate + Ammonium | periplasm | 3.5.1.1, 3.5.1.38, 3.5.5.4 | EcSMS35_3099 | -
ASNN: L-asparaginase | L-Asparagine + H2O -> L-Aspartate + Ammonium | cytosol | 3.5.1.1, 3.5.1.38, 3.5.5.4 | EcSMS35_1424 or EcSMS35_0853 | -
ASNS1: asparagine synthase (glutamine-hydrolysing) | L-Aspartate + ATP + L-Glutamine + H2O -> AMP + L-Asparagine + L-Glutamate + H+ + Diphosphate | cytosol | 6.3.5.4 | EcSMS35_0693 | -
ASNS2: asparagine synthetase | L-Aspartate + ATP + Ammonium -> AMP + L-Asparagine + H+ + Diphosphate | cytosol | 6.3.1.1, 6.3.5.4 | EcSMS35_4112 | -
ASPT: L-aspartase | L-Aspartate -> Fumarate + Ammonium | cytosol | 4.3.1.1 | EcSMS35_4608 | -

Genes: EcSMS35_1959, EcSMS35_4514, EcSMS35_2445, EcSMS35_2531, EcSMS35_1424, EcSMS35_0853, EcSMS35_3099, EcSMS35_0693, EcSMS35_4112, EcSMS35_4608, EcSMS35_2192, EcSMS35_1960